Pentose phosphate pathway in Actinomyces israelii
Subsystem of 1659.4 (emmamglass/Bacterial_Pathogens_GENRE_Database), a genome-scale metabolic model of Actinomyces israelii. It holds 13 reactions and 15 genes.
The model file names no subsystems; reactions are grouped by the subsystem or pathway that their identifiers have in BiGG, VMH, KEGG or MetaCyc, so a group may be only a fragment of its pathway.
Gene identifiers with a prefix, such as air:NCTC12972_01864, appear to be sequence matches in KEGG and can belong to other species.

1. Phosphoglucomutase (rxn34262_c), EC 5.4.2.2, 5.4.2.7
   Ribose 1-phosphate ⇌ alpha-D-Ribose 5-phosphate  (cytosol)
   Genes: air:NCTC12972_01864 or stur:STURON_00823

2. Transketolase (rxn34273_c), EC 2.2.1.1
   D-Xylulose5-phosphate + alpha-D-Ribose 5-phosphate ⇌ Sedoheptulose7-phosphate + Glyceraldehyde3-phosphate  (cytosol)
   Genes: air:NCTC12972_01513

3. D-Fructose 6-phosphate:D-glyceraldehyde-3-phosphate glycolaldehyde transferase (rxn27536_c), EC 2.2.1.1
   D-Xylulose5-phosphate + D-Erythrose4-phosphate ⇌ Glyceraldehyde3-phosphate + 6-O-phosphonato-beta-D-fructofuranose  (cytosol)
   Genes: air:NCTC12972_01513

4. 2-Deoxy-D-Ribose-5-Phosphate Acetaldehyde-Lyase (D-Glyceraldehyde-3-Phosphate-Forming) (rxn00784_c), EC 4.1.2.4
   deoxyribose-5-phosphate ⇌ Acetaldehyde + Glyceraldehyde3-phosphate  (cytosol)
   Genes: air:NCTC12972_01241

5. Transaldolase (rxn33318_c), EC 2.2.1.2
   Glyceraldehyde3-phosphate + Sedoheptulose7-phosphate ⇌ D-fructose-6-phosphate + D-Erythrose4-phosphate  (cytosol)
   Genes: air:NCTC12972_01367

6. Phosphogluconate Dehydrogenase (Decarboxylating) (rxn38009_c), EC 1.1.1.351, 1.1.1.44
   6-Phospho-D-gluconate + NADP ⇌ NADPH + CO2 + D-Ribulose5-phosphate  (cytosol)
   Genes: mkr:MKOR_00050 or snu:SPNA45_01674

7. Erythrose-4-Phosphate Epimerase (rxn28146_c), EC 5.1.3.1
   D-Ribulose5-phosphate ⇌ D-Xylulose5-phosphate  (cytosol)
   Genes: air:NCTC12972_00816

8. 5-phosphoribose isomerase (rxn38284_c), EC 5.3.1.6
   ribose-5-phosphate ⇌ D-Ribulose5-phosphate  (cytosol)
   Genes: air:NCTC12972_01225

9. Ribokinase (rxn33469_c), EC 2.7.1.15
   D-Ribose + ATP ⇌ ADP + H+ + ribose-5-phosphate  (cytosol)
   Genes: cfq:C2U38_13425 or svi:Svir_18020 or mbj:KQ51_01759

10. 5-phosphoribose pyrophosphorylase (rxn38273_c), EC 2.7.6.1
   ATP + ribose-5-phosphate ⇌ AMP + H+ + PRPP  (cytosol)
   Genes: air:NCTC12972_00016

11. Deoxyribokinase (rxn01987_c), EC 2.7.1.15
   deoxyribose-5-phosphate + ADP + H+ ⇌ Thyminose + ATP  (cytosol)
   Genes: cfq:C2U38_13425 or svi:Svir_18020 or mbj:KQ51_01759

12. D-glucose:acceptor 1-oxidoreductase (rxn15032_c), EC 1.1.99.10
   A + ALPHA-D-GLUCOSE ⇌ Gluconolactone + AH2  (cytosol)
   Genes: cja:CJA_3098

13. ATP:(R)-glycerate 2-phosphotransferase (rxn27876_c), EC 2.7.1.-, 2.7.1.165, 2.7.1.31
   Glycerate + ATP ⇌ ADP + H+ + 2-Phospho-D-glycerate  (cytosol)
   Genes: air:NCTC12972_00694

Genes: air:NCTC12972_01864, stur:STURON_00823, air:NCTC12972_01513, air:NCTC12972_00816, mkr:MKOR_00050, snu:SPNA45_01674, air:NCTC12972_00016, cfq:C2U38_13425, svi:Svir_18020, mbj:KQ51_01759, air:NCTC12972_01225, cja:CJA_3098, air:NCTC12972_00694, air:NCTC12972_01241, air:NCTC12972_01367